Tyrosine, Tryptophan, and Phenylalanine Metabolism in an organism or community that the file does not name
Subsystem of SRR9220281.asm1 (Gibbons-Lab/2021_microbiome_course_data), a genome-scale metabolic model of an organism or community that the file does not name. It holds 22 reactions and 22 genes.
The model file names no subsystems; reactions are grouped by the subsystem or pathway that their identifiers have in BiGG, VMH, KEGG or MetaCyc, so a group may be only a fragment of its pathway.

reaction | equation | compartment | EC | gene rule | PMID
AMID2: Amidase | H2O + 2 Phenylacetamide → Ammonium + Phenylacetic acid | cytosol | 3.5.1.11, 3.5.1.4 | k141_49_2 | -
DDPA: 3-deoxy-D-arabino-heptulosonate 7-phosphate synthetase | D-Erythrose 4-phosphate + H2O + Phosphoenolpyruvate → 2-Dehydro-3-deoxy-D-arabino-heptonate 7-phosphate + Phosphate | cytosol | 2.5.1.54 | k141_26_73 or k141_65_163 | -
DHQS: 3-dehydroquinate synthase | 2-Dehydro-3-deoxy-D-arabino-heptonate 7-phosphate → 3-Dehydroquinate + Phosphate | cytosol | 4.2.3.4 | k141_65_162 | -
DHQTi: 3-dehydroquinate dehydratase, irreversible | 3-Dehydroquinate → 3-Dehydroshikimate + H2O | cytosol | 4.2.1.10 | k141_65_162 or k141_72_52 or k141_74_46 | -
SHK3Dr: Shikimate dehydrogenase | 3-Dehydroshikimate + H+ + NADPH ⇌ NADP+ + Shikimate | cytosol | 1.1.1.25, 1.1.1.282 | k141_65_162 or k141_74_45 or k141_74_49 | -
SHKK: Shikimate kinase | ATP + Shikimate → ADP + H+ + Shikimate 5-phosphate | cytosol | 2.7.1.71 | k141_16_63 or k141_65_162 or k141_65_214 | -
PSCVT: 3-phosphoshikimate 1-carboxyvinyltransferase | Phosphoenolpyruvate + Shikimate 5-phosphate ⇌ 5-O-(1-Carboxyvinyl)-3-phosphoshikimate + Phosphate | cytosol | 2.5.1.19 | k141_17_57 or k141_65_162 | -
CHORS: Chorismate synthase | 5-O-(1-Carboxyvinyl)-3-phosphoshikimate → Chorismate + Phosphate | cytosol | 4.2.3.5 | k141_74_68 | -
ANS: Anthranilate synthase | Chorismate + L-Glutamine → Anthranilate + L-Glutamate + H+ + Pyruvate | cytosol | 4.1.3.27 | k141_76_41 | -
ANPRT: Anthranilate phosphoribosyltransferase | Anthranilate + 5-Phospho-alpha-D-ribose 1-diphosphate → Diphosphate + N-(5-Phospho-D-ribosyl)anthranilate | cytosol | 2.4.2.18 | - | -
PRAIi: Phosphoribosylanthranilate isomerase (irreversible) | N-(5-Phospho-D-ribosyl)anthranilate → 1-(2-Carboxyphenylamino)-1-deoxy-D-ribulose 5-phosphate | cytosol | 5.3.1.24 | - | -
IGPS: Indole-3-glycerol-phosphate synthase | 1-(2-Carboxyphenylamino)-1-deoxy-D-ribulose 5-phosphate + H+ → C'-(3-Indolyl)-glycerol 3-phosphate + CO2 + H2O | cytosol | 4.1.1.48 | - | -
TRPS1: Tryptophan synthase (indoleglycerol phosphate) | C'-(3-Indolyl)-glycerol 3-phosphate + L-Serine → Glyceraldehyde 3-phosphate + H2O + L-Tryptophan | cytosol | 4.2.1.20 | - | -
PHETA1: Phenylalanine transaminase | 2-Oxoglutarate + L-Phenylalanine ⇌ L-Glutamate + Phenylpyruvate | cytosol | 2.6.1.1, 2.6.1.5, 2.6.1.57, 2.6.1.9 | k141_17_46 or k141_1_132 or k141_26_75 or k141_26_76 or k141_65_178 or k141_70_22 or k141_74_91 or (k141_17_46 and k141_74_91) | -
TYRTA: Tyrosine transaminase | 2-Oxoglutarate + L-Tyrosine ⇌ 3-(4-Hydroxyphenyl)pyruvate + L-Glutamate | cytosol | 2.6.1.1, 2.6.1.5, 2.6.1.57, 2.6.1.9 | k141_17_46 or k141_1_132 or k141_26_75 or k141_26_76 or k141_65_178 or k141_70_22 or k141_74_91 or (k141_17_46 and k141_74_91) | -
TYRTAi: Tyrosine transaminase  irreversible | 3-(4-Hydroxyphenyl)pyruvate + L-Glutamate → 2-Oxoglutarate + L-Tyrosine | cytosol | 2.6.1.1, 2.6.1.5, 2.6.1.57, 2.6.1.9 | k141_26_75 or k141_65_178 | -
CHORM: Chorismate mutase | Chorismate → Prephenate | cytosol | 5.4.99.5 | k141_65_163 or k141_74_37 | -
PPND: Prephenate dehydrogenase | NAD+ + Prephenate → 3-(4-Hydroxyphenyl)pyruvate + CO2 + NADH | cytosol | 1.3.1.12 | k141_17_57 or k141_17_58 | -
PPND2: Prephenate dehydrogenase  NADP | NADP+ + Prephenate → 3-(4-Hydroxyphenyl)pyruvate + CO2 + NADPH | cytosol | 1.3.1.13 | k141_17_58 | -
PPNDH: Prephenate dehydratase | H+ + Prephenate → CO2 + H2O + Phenylpyruvate | cytosol | 4.2.1.51, 4.2.1.91 | k141_74_37 | -
QUINDH: Quinate dehydrogenase | NAD+ + Quinate → 3-Dehydroquinate + H+ + NADH | cytosol | 1.1.1.24, 1.1.1.282 | k141_74_45 | -
QUINDHyi: Quinate dehydrogenase (NADP) | NADP+ + Quinate → 3-Dehydroquinate + H+ + NADPH | cytosol | - | k141_74_45 | -